4-sulfocatechol degradation in an organism or community that the file does not name
Subsystem of filtered-Reactions.tbl (DriesClose/Validation-PaRMMoSaHN), a genome-scale metabolic model of an organism or community that the file does not name. It holds 3 reactions and 1 gene.

1. 3-oxoadipate:NAD+ oxidoreductase (rxn02141_c0), EC 1.3.1.32
   H+ + NADH + Maleylacetate → NAD + 3-Oxoadipate  (cytosol)
   Genes: OCPOBL_13455

2. 3-oxoadipate:NADP+ oxidoreductase (rxn02142_c0), EC 1.3.1.32
   H+ + NADPH + Maleylacetate → NADP + 3-Oxoadipate  (cytosol)
   Genes: OCPOBL_13455

3. maleylacetate reductase (rxn16086_c0), EC 1.3.1.32
   H+ + NADH + 5-Methylmaleylacetate → NAD + 2-Methyl-3-oxoadipate  (cytosol)
   Genes: OCPOBL_13455